Steroid degradation - Gluconacetobacter diazotrophicus PA1 5 (JGI)
KEGG pathway gdj00984
Organism: Gluconacetobacter diazotrophicus PA1 5 (JGI) (Prokaryotes > Bacteria > Alphaproteobacteria > Gluconacetobacter)
Projected from a reference pathway through KEGG orthologs, so not all of it need apply to this organism.
Class: Metabolism > Xenobiotics biodegradation and metabolism

Reactions
- Testosterone => Androstenedione. Testosterone + NAD+ <=> Androstenedione + NADH + H+ (R01836, EC 1.1.1.51). Catalysed by 3(or 17)beta-hydroxysteroid dehydrogenase: Gdia_0818.
- Testosterone => Androstenedione. Testosterone + NADP+ <=> Androstenedione + NADPH + H+ (R01838, EC 1.1.1.51). Catalysed by 3(or 17)beta-hydroxysteroid dehydrogenase: Gdia_0818.
- Epiandrosterone => 5alpha-Androstane-3,17-dione. Epiandrosterone + NAD+ <=> 5alpha-Androstane-3,17-dione + NADH + H+ (R09956, EC 1.1.1.51). Catalysed by 3(or 17)beta-hydroxysteroid dehydrogenase: Gdia_0818.
- Dehydroepiandrosterone => 5-Androstene-3,17-dione. Dehydroepiandrosterone + NAD+ <=> 5-Androstene-3,17-dione + NADH + H+ (R09957, EC 1.1.1.51). Catalysed by 3(or 17)beta-hydroxysteroid dehydrogenase: Gdia_0818.
